A KEGG organism pathway
Organism: Bifidobacterium animalis subsp. lactis BB-12 (Prokaryotes > Bacteria > Actinomycetota > Bifidobacterium)
Derived from the reference map by orthology, which does not show that the pathway is active here.

Reactions:
- L-Alanine <=> D-Alanine (R00401, EC 5.1.1.1). Catalysed by alanine racemase: alr (BIF_02122).
- D-Alanine => D-Alanyl-D-alanine. ATP + 2 D-Alanine <=> ADP + Orthophosphate + D-Alanyl-D-alanine (R01150, EC 6.3.2.4). Catalysed by D-alanine-D-alanine ligase: BIF_01368.
- D-Glutamate => 5-Oxo-D-proline. D-Glutamate <=> 5-Oxo-D-proline + H2O (R01583, EC 4.2.1.48). Catalysed by D-glutamate cyclase: BIF_01419.
- D-Glutamate => UDP-N-acetylmuramoyl-L-alanyl-D-glutamate. ATP + UDP-N-acetylmuramoyl-L-alanine + D-Glutamate <=> ADP + Orthophosphate + UDP-N-acetylmuramoyl-L-alanyl-D-glutamate (R02783, EC 6.3.2.9). Catalysed by UDP-N-acetylmuramoylalanine--D-glutamate ligase: murD (BIF_00509).
- L-Glutamate <=> D-Glutamate (R00260, EC 5.1.1.3). Catalysed by glutamate racemase: BIF_00547.
- LL-2,6-Diaminoheptanedioate <=> meso-2,6-Diaminoheptanedioate (R02735, EC 5.1.1.7). Catalysed by diaminopimelate epimerase: dapF (BIF_00860).
- meso-2,6-Diaminoheptanedioate => L-Lysine. meso-2,6-Diaminoheptanedioate <=> L-Lysine + CO2 (R00451, EC 4.1.1.20). Catalysed by diaminopimelate decarboxylase: BIF_02022.

The pathway described above: D-Amino acid metabolism - Bifidobacterium animalis subsp. lactis BB-12
KEGG pathway bbb00470
Class: Metabolism > Metabolism of other amino acids
